# Carbon metabolism - Nocardia cyriacigeorgica
KEGG pathway ncy01200
Organism: Nocardia cyriacigeorgica (Prokaryotes > Bacteria > Actinomycetota > Nocardia)
Genes are placed on KEGG's reference pathway by orthology. The organism may not use every step.
Class: Pathway map

Carbon metabolism is the most basic aspect of life. This map presents an overall view of central carbon metabolism, where the number of carbons is shown for each compound denoted by a circle, excluding a cofactor (CoA, CoM, THF, or THMPT) that is replaced by an asterisk. The map contains carbon utilization pathways of glycolysis (map00010), pentose phosphate pathway (map00030), and citrate cycle (map00020), and six known carbon fixation pathways (map00710 and map00720) as well as some pathways of methane metabolism (map00680). The six carbon fixation pathways are: (1) reductive pentose phosphate cycle (Calvin cycle) in plants and cyanobacteria that perform oxygenic photosynthesis, (2) reductive citrate cycle in photosynthetic green sulfur bacteria and some chemolithoautotrophs, (3) 3-hydroxypropionate bi-cycle in photosynthetic green nonsulfur bacteria, two variants of 4-hydroxybutyrate pathways in Crenarchaeota called (4) hydroxypropionate-hydroxybutyrate cycle and (5) dicarboxylate-hydroxybutyrate cycle, and (6) reductive acetyl-CoA pathway in methanogenic bacteria.

Reductive pentose phosphate cycle (Calvin cycle) (module M00165, complete in this genome):
Step 1: CO2 + D-Ribulose 1,5-bisphosphate => 3-Phospho-D-glycerate. D-Ribulose 1,5-bisphosphate + CO2 + H2O <=> 2 3-Phospho-D-glycerate (R00024, EC 4.1.1.39). Catalysed by ribulose-bisphosphate carboxylase large chain: cbbL (NOCYR_3243); ribulose-bisphosphate carboxylase small chain: NOCYR_3242.
Step 2: 3-Phospho-D-glycerate <=> 3-Phospho-D-glyceroyl phosphate. ATP + 3-Phospho-D-glycerate <=> ADP + 3-Phospho-D-glyceroyl phosphate (R01512, EC 2.7.2.3). Catalysed by phosphoglycerate kinase: pgk (NOCYR_3476).
Step 3: 3-Phospho-D-glyceroyl phosphate <=> D-Glyceraldehyde 3-phosphate. D-Glyceraldehyde 3-phosphate + Orthophosphate + NAD+ <=> 3-Phospho-D-glyceroyl phosphate + NADH + H+ (R01061, EC 1.2.1.12). Catalysed by glyceraldehyde 3-phosphate dehydrogenase (phosphorylating): gap (NOCYR_2506), gap (NOCYR_3477).
Step 4: D-Glyceraldehyde 3-phosphate <=> Glycerone phosphate (R01015, EC 5.3.1.1). Catalysed by triosephosphate isomerase (TIM): tpiA (NOCYR_3475).
Step 5: D-Glyceraldehyde 3-phosphate + Glycerone phosphate <=> D-Fructose 1,6-bisphosphate. D-Fructose 1,6-bisphosphate <=> Glycerone phosphate + D-Glyceraldehyde 3-phosphate (R01068, EC 4.1.2.13). Catalysed by fructose-bisphosphate aldolase, class II: fbaA (NOCYR_5230).
Step 6: D-Fructose 1,6-bisphosphate => D-Fructose 6-phosphate. D-Fructose 1,6-bisphosphate + H2O <=> D-Fructose 6-phosphate + Orthophosphate (R00762, EC 3.1.3.11). Catalysed by fructose-1,6-bisphosphatase I / sedoheptulose-1,7-bisphosphatase: cbbF (NOCYR_3240); fructose-1,6-bisphosphatase II: glpX (NOCYR_4563).
Step 7: D-Fructose 6-phosphate + D-Glyceraldehyde 3-phosphate <=> D-Erythrose 4-phosphate + D-Xylulose 5-phosphate (R01067, EC 2.2.1.1). Catalysed by transketolase: tkt (NOCYR_3442).
Step 8: D-Erythrose 4-phosphate + Glycerone phosphate => Sedoheptulose 1,7-bisphosphate. Sedoheptulose 1,7-bisphosphate <=> Glycerone phosphate + D-Erythrose 4-phosphate (R01829, EC 4.1.2.13). Catalysed by fructose-bisphosphate aldolase, class II: fbaA.
Step 9: From the product of step 7: D-Erythrose 4-phosphate + D-Fructose 6-phosphate <=> Sedoheptulose 7-phosphate + D-Glyceraldehyde 3-phosphate. Sedoheptulose 7-phosphate + D-Glyceraldehyde 3-phosphate <=> D-Erythrose 4-phosphate + D-Fructose 6-phosphate (R08575, EC 2.2.1.2). Catalysed by transaldolase: tal (NOCYR_3443).
Step 10: From the product of step 8: Sedoheptulose 1,7-bisphosphate => Sedoheptulose 7-phosphate. Sedoheptulose 1,7-bisphosphate + H2O <=> Sedoheptulose 7-phosphate + Orthophosphate (R01845, EC 3.1.3.11, 3.1.3.37). Catalysed by fructose-1,6-bisphosphatase I / sedoheptulose-1,7-bisphosphatase: cbbF.
Step 11: Sedoheptulose 7-phosphate + D-Glyceraldehyde 3-phosphate <=> D-Ribose 5-phosphate + D-Xylulose 5-phosphate (R01641, EC 2.2.1.1). Catalysed by transketolase: tkt.
Step 12: D-Ribose 5-phosphate <=> D-Ribulose 5-phosphate (R01056, EC 5.3.1.6). Catalysed by ribose 5-phosphate isomerase B: rpiB (NOCYR_1338).
Step 13: From the product of step 11: D-Xylulose 5-phosphate <=> D-Ribulose 5-phosphate. D-Ribulose 5-phosphate <=> D-Xylulose 5-phosphate (R01529, EC 5.1.3.1). Catalysed by ribulose-phosphate 3-epimerase: rpe (NOCYR_3489).
Step 14: D-Ribulose 5-phosphate => D-Ribulose 1,5-bisphosphate. ATP + D-Ribulose 5-phosphate <=> ADP + D-Ribulose 1,5-bisphosphate (R01523, EC 2.7.1.19). Catalysed by phosphoribulokinase: prkB (NOCYR_3239).

Pentose phosphate pathway (Pentose phosphate cycle) (module M00004, complete in this genome):
Step 1: beta-D-Glucose 6-phosphate => D-Glucono-1,5-lactone 6-phosphate. beta-D-Glucose 6-phosphate + NADP+ <=> D-Glucono-1,5-lactone 6-phosphate + NADPH + H+ (R02736, EC 1.1.1.363, 1.1.1.49). Catalysed by glucose-6-phosphate 1-dehydrogenase: zwf (NOCYR_3444). Alternatively: beta-D-Glucose 6-phosphate + NAD+ <=> D-Glucono-1,5-lactone 6-phosphate + NADH + H+ (R10907, EC 1.1.1.363). Catalysed by glucose-6-phosphate 1-dehydrogenase: zwf.
Step 2: D-Glucono-1,5-lactone 6-phosphate => 6-Phospho-D-gluconate. D-Glucono-1,5-lactone 6-phosphate + H2O <=> 6-Phospho-D-gluconate (R02035, EC 3.1.1.31). Catalysed by 6-phosphogluconolactonase: pgl (NOCYR_3446).
Step 3: 6-Phospho-D-gluconate => D-Ribulose 5-phosphate. 6-Phospho-D-gluconate + NADP+ <=> D-Ribulose 5-phosphate + CO2 + NADPH + H+ (R01528, EC 1.1.1.44). Catalysed by 6-phosphogluconate dehydrogenase: NOCYR_3052, gnd (NOCYR_5316). Alternatively: 6-Phospho-D-gluconate + NAD+ <=> D-Ribulose 5-phosphate + CO2 + NADH + H+ (R10221, EC 1.1.1.343). Catalysed by 6-phosphogluconate dehydrogenase: NOCYR_3052, gnd.
Step 4: D-Ribulose 5-phosphate <=> D-Xylulose 5-phosphate. Reaction R01529 (rpe), as in step 13 of module M00165.
Step 5: From the product of step 3: D-Ribulose 5-phosphate <=> D-Ribose 5-phosphate. Reaction R01056 (rpiB), as in step 12 of module M00165.
Step 6: D-Ribose 5-phosphate + D-Xylulose 5-phosphate <=> Sedoheptulose 7-phosphate + D-Glyceraldehyde 3-phosphate. Reaction R01641 (tkt), as in step 11 of module M00165.
Step 7: Sedoheptulose 7-phosphate + D-Glyceraldehyde 3-phosphate <=> D-Erythrose 4-phosphate + D-Fructose 6-phosphate. Reaction R08575 (tal), as in step 9 of module M00165.
Step 8: D-Erythrose 4-phosphate + D-Xylulose 5-phosphate <=> D-Fructose 6-phosphate + D-Glyceraldehyde 3-phosphate. Reaction R01067 (tkt), as in step 7 of module M00165.
Step 9: D-Fructose 6-phosphate <=> alpha-D-Glucose 6-phosphate. alpha-D-Glucose 6-phosphate <=> D-Fructose 6-phosphate (R13199, EC 5.3.1.9). Catalysed by glucose-6-phosphate isomerase: pgi (NOCYR_4768).
Step 10: alpha-D-Glucose 6-phosphate <=> beta-D-Glucose 6-phosphate (R02739, EC 5.3.1.9). Catalysed by glucose-6-phosphate isomerase: pgi.

Glycolysis (Embden-Meyerhof pathway), glucose => pyruvate (module M00001, complete in this genome):
Step 1: alpha-D-Glucose => alpha-D-Glucose 6-phosphate. ATP + alpha-D-Glucose <=> ADP + alpha-D-Glucose 6-phosphate (R01786, EC 2.7.1.2). Catalysed by glucokinase: NOCYR_1343; glucokinase: NOCYR_1829, NOCYR_4994. Alternatively: Polyphosphate + alpha-D-Glucose <=> Polyphosphate + alpha-D-Glucose 6-phosphate (R02189, EC 2.7.1.63). Catalysed by polyphosphate glucokinase: ppgK (NOCYR_3654).
Step 2: alpha-D-Glucose 6-phosphate <=> D-Fructose 6-phosphate. Reaction R13199 (pgi), as in step 9 of module M00004.
Step 3: D-Fructose 6-phosphate => D-Fructose 1,6-bisphosphate. ATP + D-Fructose 6-phosphate <=> ADP + D-Fructose 1,6-bisphosphate (R00756, EC 2.7.1.11). Catalysed by 6-phosphofructokinase 2: NOCYR_2918; ATP-dependent phosphofructokinase / diphosphate-dependent phosphofructokinase: pfkA (NOCYR_3974).
Step 4: D-Fructose 1,6-bisphosphate <=> Glycerone phosphate + D-Glyceraldehyde 3-phosphate. Reaction R01068 (fbaA), as in step 5 of module M00165.
Step 5: Glycerone phosphate <=> D-Glyceraldehyde 3-phosphate. Reaction R01015 (tpiA), as in step 4 of module M00165.
Step 6: D-Glyceraldehyde 3-phosphate <=> 3-Phospho-D-glyceroyl phosphate. Reaction R01061 (gap), as in step 3 of module M00165.
Step 7: 3-Phospho-D-glyceroyl phosphate <=> 3-Phospho-D-glycerate. Reaction R01512 (pgk), as in step 2 of module M00165.
Step 8: 3-Phospho-D-glycerate <=> 2-Phospho-D-glycerate. 2-Phospho-D-glycerate <=> 3-Phospho-D-glycerate (R01518, EC 5.4.2.11). Catalysed by 2,3-bisphosphoglycerate-dependent phosphoglycerate mutase: gpmA (NOCYR_4993); 2,3-bisphosphoglycerate-dependent phosphoglycerate mutase: NOCYR_0064, NOCYR_1753.
Step 9: 2-Phospho-D-glycerate <=> Phosphoenolpyruvate. 2-Phospho-D-glycerate <=> Phosphoenolpyruvate + H2O (R00658, EC 4.2.1.11). Catalysed by enolase 1/2/3: eno (NOCYR_4648).
Step 10: Phosphoenolpyruvate => Pyruvate. ATP + Pyruvate <=> ADP + Phosphoenolpyruvate (R00200, EC 2.7.1.40). Catalysed by pyruvate kinase: pykA (NOCYR_2025).

Citrate cycle (TCA cycle, Krebs cycle) (module M00009, complete in this genome):
Step 1: Acetyl-CoA + Oxaloacetate <=> Citrate. Citrate + CoA <=> Acetyl-CoA + H2O + Oxaloacetate (R00351, EC 2.3.3.1, 2.3.3.5). Catalysed by citrate synthase: NOCYR_0665, gltA (NOCYR_0668), prpC (NOCYR_3909).
Step 2: Citrate => Isocitrate. Citrate <=> cis-Aconitate + H2O (R01325, EC 4.2.1.3). Catalysed by aconitate hydratase: acnA (NOCYR_2622). Then: Isocitrate <=> cis-Aconitate + H2O (R01900, EC 4.2.1.3). Catalysed by aconitate hydratase: acnA. Alternatively: Citrate <=> Isocitrate (R01324, EC 4.2.1.3). Catalysed by aconitate hydratase: acnA.
Step 3: Isocitrate => 2-Oxoglutarate. Isocitrate + NADP+ <=> Oxalosuccinate + NADPH + H+ (R01899, EC 1.1.1.42). Catalysed by isocitrate dehydrogenase: icd (NOCYR_0982). Then: Oxalosuccinate <=> 2-Oxoglutarate + CO2 (R00268, EC 1.1.1.42). Catalysed by isocitrate dehydrogenase: icd. Alternatively: Isocitrate + NADP+ <=> 2-Oxoglutarate + CO2 + NADPH + H+ (R00267, EC 1.1.1.42). Catalysed by isocitrate dehydrogenase: icd.
Step 4: 2-Oxoglutarate + Enzyme N6-(lipoyl)lysine => [Dihydrolipoyllysine-residue succinyltransferase] S-succinyldihydrolipoyllysine. 2-Oxoglutarate + Thiamin diphosphate <=> 3-Carboxy-1-hydroxypropyl-ThPP + CO2 (R00621, EC 1.2.4.2). Catalysed by multifunctional 2-oxoglutarate metabolism enzyme: kgd (NOCYR_4437). Then: 3-Carboxy-1-hydroxypropyl-ThPP + Enzyme N6-(lipoyl)lysine <=> [Dihydrolipoyllysine-residue succinyltransferase] S-succinyldihydrolipoyllysine + Thiamin diphosphate (R03316, EC 1.2.4.2). Catalysed by multifunctional 2-oxoglutarate metabolism enzyme: kgd. Alternatively: 2-Oxoglutarate + Enzyme N6-(lipoyl)lysine <=> [Dihydrolipoyllysine-residue succinyltransferase] S-succinyldihydrolipoyllysine + CO2 (R01700, EC 1.2.4.2). Catalysed by multifunctional 2-oxoglutarate metabolism enzyme: kgd.
Step 5: [Dihydrolipoyllysine-residue succinyltransferase] S-succinyldihydrolipoyllysine => Succinyl-CoA + Enzyme N6-(dihydrolipoyl)lysine. Succinyl-CoA + Enzyme N6-(dihydrolipoyl)lysine <=> CoA + [Dihydrolipoyllysine-residue succinyltransferase] S-succinyldihydrolipoyllysine (R02570, EC 2.3.1.61). Catalysed by multifunctional 2-oxoglutarate metabolism enzyme: kgd.
Step 6: Enzyme N6-(dihydrolipoyl)lysine => Enzyme N6-(lipoyl)lysine. Enzyme N6-(dihydrolipoyl)lysine + NAD+ <=> Enzyme N6-(lipoyl)lysine + NADH + H+ (R07618, EC 1.8.1.4). Catalysed by dihydrolipoyl dehydrogenase: lpd (NOCYR_5082).
Alternative to steps 4-5: 2-Oxoglutarate <=> Succinyl-CoA. 2 Reduced ferredoxin + Succinyl-CoA + CO2 + 2 H+ <=> 2 Oxidized ferredoxin + 2-Oxoglutarate + CoA (R01197, EC 1.2.7.11, 1.2.7.3). Catalysed by 2-oxoglutarate/2-oxoacid ferredoxin oxidoreductase subunit alpha: NOCYR_3550; 2-oxoglutarate/2-oxoacid ferredoxin oxidoreductase subunit beta: NOCYR_3551.
Step 7: Succinyl-CoA <=> Succinate. ATP + Succinate + CoA <=> ADP + Orthophosphate + Succinyl-CoA (R00405, EC 6.2.1.5). Catalysed by succinyl-CoA synthetase alpha subunit: sucD (NOCYR_4760); succinyl-CoA synthetase beta subunit: sucC (NOCYR_4761).
Step 8: Succinate <=> Fumarate. Quinone + Succinate <=> Hydroquinone + Fumarate (R02164, EC 1.3.5.1). Catalysed by succinate dehydrogenase flavoprotein subunit: sdhA (NOCYR_1012), sdhA (NOCYR_5495); succinate dehydrogenase iron-sulfur subunit: sdhB (NOCYR_1011), frdB (NOCYR_5496); succinate dehydrogenase cytochrome b subunit: sdhC (NOCYR_1014); succinate dehydrogenase membrane anchor subunit: sdhD (NOCYR_1013).
Step 9: Fumarate <=> (S)-Malate. (S)-Malate <=> Fumarate + H2O (R01082, EC 4.2.1.2). Catalysed by fumarate hydratase, class I: fumA (NOCYR_3382); fumarate hydratase, class II: fumC (NOCYR_4566).
Step 10: (S)-Malate => Oxaloacetate. (S)-Malate + NAD+ <=> Oxaloacetate + NADH + H+ (R00342, EC 1.1.1.37). Catalysed by malate dehydrogenase: mdh (NOCYR_3552). Alternatively: (S)-Malate + Quinone <=> Oxaloacetate + Hydroquinone (R00361, EC 1.1.5.4). Catalysed by malate dehydrogenase (quinone): NOCYR_3807.

Methylcitrate cycle (module M00982, complete in this genome):
Step 1: Oxaloacetate + Propanoyl-CoA <=> 2-Methylcitrate. 2-Methylcitrate + CoA <=> Propanoyl-CoA + Oxaloacetate + H2O (R00931, EC 2.3.3.5). Catalysed by 2-methylcitrate synthase: prpC.
Step 2: 2-Methylcitrate => 2-Methyl-trans-aconitate. Reaction R11263. No gene is listed for this step.
Step 3: 2-Methyl-trans-aconitate => (Z)-But-2-ene-1,2,3-tricarboxylate. Reaction R11264. No gene is listed for this step.
Alternative to steps 2-3: 2-Methylcitrate => (Z)-But-2-ene-1,2,3-tricarboxylate. 2-Methylcitrate <=> (Z)-But-2-ene-1,2,3-tricarboxylate + H2O (R04424, EC 4.2.1.79). Catalysed by 2-methylcitrate dehydratase: prpD (NOCYR_3911).
Step 4: (Z)-But-2-ene-1,2,3-tricarboxylate <=> (2S,3R)-3-Hydroxybutane-1,2,3-tricarboxylate. (2S,3R)-3-Hydroxybutane-1,2,3-tricarboxylate <=> (Z)-But-2-ene-1,2,3-tricarboxylate + H2O (R04425, EC 4.2.1.99). Catalysed by aconitate hydratase A / 2-methylisocitrate dehydratase: acnA.
Step 5: (2S,3R)-3-Hydroxybutane-1,2,3-tricarboxylate <=> Succinate. (2S,3R)-3-Hydroxybutane-1,2,3-tricarboxylate <=> Pyruvate + Succinate (R00409, EC 4.1.3.30). Catalysed by isocitrate/methylisocitrate lyase: aceA (NOCYR_5051); methylisocitrate lyase: prpB (NOCYR_3910).
Step 6: Succinate <=> Fumarate. Reaction R02164 (sdhA, sdhB, frdB, sdhC, sdhD), as in step 8 of module M00009.
Step 7: Fumarate <=> (S)-Malate. Reaction R01082 (fumA, fumC), as in step 9 of module M00009.
Step 8: (S)-Malate => Oxaloacetate. Reaction R00342 (mdh), as in step 10 of module M00009. Alternatively: Reaction R00361 (NOCYR_3807), as in step 10 of module M00009.

Glyoxylate cycle (module M00012, complete in this genome):
Step 1: Acetyl-CoA + Oxaloacetate <=> Citrate. Reaction R00351 (NOCYR_0665, gltA, prpC), as in step 1 of module M00009.
Step 2: Citrate => cis-Aconitate. Reaction R01325 (acnA), as in step 2 of module M00009.
Step 3: cis-Aconitate => Isocitrate. Reaction R01900 (acnA), as in step 2 of module M00009.
Step 4: Isocitrate => Glyoxylate. Isocitrate <=> Succinate + Glyoxylate (R00479, EC 4.1.3.1). Catalysed by isocitrate/methylisocitrate lyase: aceA.
Step 5: Acetyl-CoA + Glyoxylate <=> (S)-Malate. (S)-Malate + CoA <=> Acetyl-CoA + H2O + Glyoxylate (R00472, EC 2.3.3.9). Catalysed by malate synthase: glcB (NOCYR_2577).
Step 6: (S)-Malate <=> Oxaloacetate. Reaction R00342 (mdh), as in step 10 of module M00009.

Glycine cleavage system (module M00621, complete in this genome):
Step 1: Glycine + Lipoylprotein <=> [Protein]-S8-aminomethyldihydrolipoyllysine + CO2 (R03425, EC 1.4.4.2). Catalysed by glycine cleavage system P protein (glycine dehydrogenase): gcvP (NOCYR_2568).
Step 2: [Protein]-S8-aminomethyldihydrolipoyllysine + Tetrahydrofolate <=> Dihydrolipoylprotein + 5,10-Methylenetetrahydrofolate + Ammonia (R04125, EC 2.1.2.10). Catalysed by glycine cleavage system T protein (aminomethyltransferase): gcvT (NOCYR_1810).
Step 3: Dihydrolipoylprotein => Lipoylprotein. Dihydrolipoylprotein + NAD+ <=> Lipoylprotein + NADH + H+ (R03815, EC 1.8.1.4). Catalysed by dihydrolipoyl dehydrogenase: lpd.
Step 4: From the substrate of step 2: Glycine + Tetrahydrofolate => Ammonia + 5,10-Methylenetetrahydrofolate. Glycine + Tetrahydrofolate + NAD+ <=> 5,10-Methylenetetrahydrofolate + Ammonia + CO2 + NADH + H+ (R01221, EC 1.4.1.27). Catalysed by glycine cleavage system P protein (glycine dehydrogenase): gcvP; dihydrolipoyl dehydrogenase: lpd; glycine cleavage system T protein (aminomethyltransferase): gcvT; glycine cleavage system H protein: gcvH (NOCYR_2563).

Serine biosynthesis, glycerate-3P => serine (module M00020, complete in this genome):
Step 1: 3-Phospho-D-glycerate => 3-Phosphonooxypyruvate. 3-Phospho-D-glycerate + NAD+ <=> 3-Phosphonooxypyruvate + NADH + H+ (R01513, EC 1.1.1.95). Catalysed by D-3-phosphoglycerate dehydrogenase / 2-oxoglutarate reductase: serA (NOCYR_3939).
Step 2: 3-Phosphonooxypyruvate => O-Phospho-L-serine. O-Phospho-L-serine + 2-Oxoglutarate <=> 3-Phosphonooxypyruvate + L-Glutamate (R04173, EC 2.6.1.52). Catalysed by phosphoserine aminotransferase: serC (NOCYR_0663).
Step 3: O-Phospho-L-serine => L-Serine. O-Phospho-L-serine + H2O <=> L-Serine + Orthophosphate (R00582, EC 3.1.3.3). Catalysed by phosphoserine phosphatase: serB (NOCYR_4057).

Propanoyl-CoA metabolism, propanoyl-CoA => succinyl-CoA (module M00741, complete in this genome):
Step 1: Propanoyl-CoA => (S)-Methylmalonyl-CoA. ATP + Propanoyl-CoA + HCO3- <=> ADP + Orthophosphate + (S)-Methylmalonyl-CoA (R01859, EC 6.4.1.3). Catalysed by acetyl-CoA/propionyl-CoA/long-chain acyl-CoA carboxylase, biotin carboxylase, biotin carboxyl carrier protein: accC (NOCYR_1052); acetyl-CoA/propionyl-CoA carboxylase carboxyl transferase subunit: pccB1 (NOCYR_1673); propionyl-CoA/long-chain acyl-CoA carboxylase carboxyl transferase subunit: pccB (NOCYR_1057).
Step 2: (S)-Methylmalonyl-CoA => (R)-Methylmalonyl-CoA. (R)-Methylmalonyl-CoA <=> (S)-Methylmalonyl-CoA (R02765, EC 5.1.99.1). Catalysed by methylmalonyl-CoA/ethylmalonyl-CoA epimerase: mce (NOCYR_1154).
Step 3: (R)-Methylmalonyl-CoA <=> Succinyl-CoA (R00833, EC 5.4.99.2). Catalysed by methylmalonyl-CoA mutase: mutA (NOCYR_2640), yliK (NOCYR_2641).

Phosphate acetyltransferase-acetate kinase pathway, acetyl-CoA => acetate (module M00579, complete in this genome):
Step 1: Acetyl-CoA <=> Acetyl phosphate. Acetyl-CoA + Orthophosphate <=> CoA + Acetyl phosphate (R00230, EC 2.3.1.8). Catalysed by phosphate acetyltransferase: pta (NOCYR_5191).
Step 2: Acetyl phosphate <=> Acetate. ATP + Acetate <=> ADP + Acetyl phosphate (R00315, EC 2.7.2.1). Catalysed by acetate kinase: ackA (NOCYR_5190).

Reductive citrate cycle (Arnon-Buchanan cycle) (module M00173, partly present):
Step 1: Acetyl-CoA <=> Pyruvate. 2 Reduced ferredoxin + Acetyl-CoA + CO2 + 2 H+ <=> 2 Oxidized ferredoxin + Pyruvate + CoA (R01196, EC 1.2.7.11). Catalysed by 2-oxoglutarate/2-oxoacid ferredoxin oxidoreductase subunit alpha: NOCYR_3550; 2-oxoglutarate/2-oxoacid ferredoxin oxidoreductase subunit beta: NOCYR_3551.
Step 2: Pyruvate => Phosphoenolpyruvate. ATP + Pyruvate + H2O <=> AMP + Phosphoenolpyruvate + Orthophosphate (R00199, EC 2.7.9.2). Catalysed by pyruvate, water dikinase: ptsA (NOCYR_2916).
Step 3: Phosphoenolpyruvate => Oxaloacetate. Orthophosphate + Oxaloacetate <=> H2O + Phosphoenolpyruvate + CO2 (R00345, EC 4.1.1.31). Catalysed by phosphoenolpyruvate carboxylase: ppc (NOCYR_2139).
Alternative to steps 2-3: Pyruvate => Oxaloacetate. ATP + Pyruvate + HCO3- <=> ADP + Orthophosphate + Oxaloacetate (R00344, EC 6.4.1.1). Catalysed by pyruvate carboxylase: pyc (NOCYR_3905).
Step 4: Oxaloacetate <=> (S)-Malate. Reaction R00342 (mdh), as in step 10 of module M00009.
Step 5: (S)-Malate <=> Fumarate. Reaction R01082 (fumA, fumC), as in step 9 of module M00009.
Step 6: Fumarate <=> Succinate. Reaction R02164 (sdhA, sdhB, frdB, sdhC, sdhD), as in step 8 of module M00009.
Step 7: Succinate <=> Succinyl-CoA. Reaction R00405 (sucD, sucC), as in step 7 of module M00009.
Step 8: Succinyl-CoA <=> 2-Oxoglutarate. Reaction R01197 (NOCYR_3550, NOCYR_3551), as in the alternative to steps 4-5 of module M00009.
Step 9: 2-Oxoglutarate <=> Isocitrate. Reaction R00267 (icd), as in step 3 of module M00009.
Step 10: Isocitrate => cis-Aconitate. Reaction R01900 (acnA), as in step 2 of module M00009.
Step 11: cis-Aconitate => Citrate. Reaction R01325 (acnA), as in step 2 of module M00009.
Step 12: Citrate => (3S)-Citryl-CoA. Reaction R01322. No gene is listed for this step.
Step 13: (3S)-Citryl-CoA => Oxaloacetate + Acetyl-CoA. Reaction R00354. No gene is listed for this step.

Further reactions:
Acetyl-CoA => Malonyl-CoA. ATP + Acetyl-CoA + HCO3- <=> ADP + Orthophosphate + Malonyl-CoA (R00742, EC 6.4.1.2). Catalysed by acetyl-CoA/propionyl-CoA/long-chain acyl-CoA carboxylase, biotin carboxylase, biotin carboxyl carrier protein: accC; acetyl-CoA/propionyl-CoA carboxylase carboxyl transferase subunit: pccB1.
3-Hydroxypropionyl-CoA => Propenoyl-CoA. 3-Hydroxypropionyl-CoA <=> Propenoyl-CoA + H2O (R03045, EC 4.2.1.17). Catalysed by 3-hydroxyacyl-CoA dehydrogenase / enoyl-CoA hydratase / 3-hydroxybutyryl-CoA epimerase: NOCYR_0266.
Crotonoyl-CoA <=> (S)-3-Hydroxybutanoyl-CoA. (S)-3-Hydroxybutanoyl-CoA <=> Crotonoyl-CoA + H2O (R03026, EC 4.2.1.150, 4.2.1.17). Catalysed by short-chain-enoyl-CoA hydratase: NOCYR_3016; 3-hydroxyacyl-CoA dehydrogenase / enoyl-CoA hydratase / 3-hydroxybutyryl-CoA epimerase: NOCYR_0266.
(S)-3-Hydroxybutanoyl-CoA <=> Acetoacetyl-CoA. (S)-3-Hydroxybutanoyl-CoA + NAD+ <=> Acetoacetyl-CoA + NADH + H+ (R01975, EC 1.1.1.35). Catalysed by 3-hydroxyacyl-CoA dehydrogenase / enoyl-CoA hydratase / 3-hydroxybutyryl-CoA epimerase: NOCYR_0266.
Acetoacetyl-CoA <=> Acetyl-CoA. 2 Acetyl-CoA <=> CoA + Acetoacetyl-CoA (R00238, EC 2.3.1.9). Catalysed by acetyl-CoA C-acetyltransferase: fadA (NOCYR_0265), fadA (NOCYR_0518), fadA (NOCYR_0530), NOCYR_0534, phbA (NOCYR_1155), NOCYR_1610, fadA (NOCYR_2040), NOCYR_2319, NOCYR_2472, fadA (NOCYR_4627), fadA (NOCYR_5323).
(2S)-Ethylmalonyl-CoA <=> (2R)-Ethylmalonyl-CoA (R09979, EC 5.1.99.1). Catalysed by methylmalonyl-CoA/ethylmalonyl-CoA epimerase: mce.
D-Ribulose 1,5-bisphosphate => 2-Phosphoglycolate + 3-Phospho-D-glycerate. D-Ribulose 1,5-bisphosphate + Oxygen <=> 3-Phospho-D-glycerate + 2-Phosphoglycolate (R03140, EC 4.1.1.39). Catalysed by ribulose-bisphosphate carboxylase large chain: cbbL; ribulose-bisphosphate carboxylase small chain: NOCYR_3242.
Hydrogen peroxide => Oxygen. 2 Hydrogen peroxide <=> Oxygen + 2 H2O (R00009, EC 1.11.1.6). Catalysed by catalase: katA (NOCYR_0300), katA2 (NOCYR_2216).
Glycine => L-Serine. 5,10-Methylenetetrahydrofolate + Glycine + H2O <=> Tetrahydrofolate + L-Serine (R00945, EC 2.1.2.1). Catalysed by glycine hydroxymethyltransferase: glyA (NOCYR_4589).
(S)-Malate <=> Pyruvate. (S)-Malate + NAD+ <=> Pyruvate + CO2 + NADH + H+ (R00214, EC 1.1.1.38). Catalysed by malate dehydrogenase (oxaloacetate-decarboxylating): NOCYR_4455.
Acetate => Acetyl-CoA. ATP + Acetate + CoA <=> AMP + Diphosphate + Acetyl-CoA (R00235, EC 6.2.1.1). Catalysed by acetyl-CoA synthetase: ascA (NOCYR_0331), acsA (NOCYR_1904), NOCYR_3866.
10-Formyltetrahydrofolate => 5,10-Methenyltetrahydrofolate. 5,10-Methenyltetrahydrofolate + H2O <=> 10-Formyltetrahydrofolate + H+ (R01655, EC 3.5.4.9). Catalysed by methylenetetrahydrofolate dehydrogenase (NADP+) / methenyltetrahydrofolate cyclohydrolase: folD (NOCYR_2369); methenyltetrahydrofolate cyclohydrolase: NOCYR_3394.
5,10-Methenyltetrahydrofolate => 5,10-Methylenetetrahydrofolate. 5,10-Methylenetetrahydrofolate + NADP+ <=> 5,10-Methenyltetrahydrofolate + NADPH (R01220, EC 1.5.1.5). Catalysed by methylenetetrahydrofolate dehydrogenase (NADP+) / methenyltetrahydrofolate cyclohydrolase: folD.
5,10-Methylenetetrahydrofolate => 5-Methyltetrahydrofolate. 5-Methyltetrahydrofolate + NAD+ <=> 5,10-Methylenetetrahydrofolate + NADH + H+ (R07168, EC 1.5.1.54). Catalysed by methylenetetrahydrofolate reductase (NADH): metF (NOCYR_1855).
Propanoyl-CoA => Propenoyl-CoA. Propanoyl-CoA + Oxygen <=> Propenoyl-CoA + Hydrogen peroxide (R12356, EC 1.3.3.6). Catalysed by acyl-CoA oxidase: NOCYR_2558, NOCYR_3821.
3-Oxopropanoate => Acetyl-CoA. 3-Oxopropanoate + CoA + NAD+ <=> Acetyl-CoA + CO2 + NADH + H+ (R00705, EC 1.2.1.18, 1.2.1.27). Catalysed by malonate-semialdehyde dehydrogenase (acetylating) / methylmalonate-semialdehyde dehydrogenase: mmsA (NOCYR_1107), mmsA (NOCYR_1310).
3-Oxopropanoate => Acetyl-CoA. 3-Oxopropanoate + CoA + NADP+ <=> Acetyl-CoA + CO2 + NADPH + H+ (R00706, EC 1.2.1.18). Catalysed by malonate-semialdehyde dehydrogenase (acetylating) / methylmalonate-semialdehyde dehydrogenase: mmsA.
O-Acetyl-L-serine + Hydrogen sulfide => L-Cysteine. O-Acetyl-L-serine + Hydrogen sulfide <=> L-Cysteine + Acetate (R00897, EC 2.5.1.47). Catalysed by cysteine synthase: NOCYR_4954.
D-Ribose 5-phosphate <=> 5-Phospho-alpha-D-ribose 1-diphosphate. ATP + D-Ribose 5-phosphate <=> AMP + 5-Phospho-alpha-D-ribose 1-diphosphate (R01049, EC 2.7.6.1). Catalysed by ribose-phosphate pyrophosphokinase: prsA (NOCYR_4668).
2-Oxoglutarate <=> L-Glutamate. L-Glutamate + NADP+ + H2O <=> 2-Oxoglutarate + Ammonia + NADPH + H+ (R00248, EC 1.4.1.3). Catalysed by glutamate dehydrogenase (NAD(P)+): dghA (NOCYR_2699).
Pyruvate => Acetyl-CoA. Pyruvate + CoA + NAD+ <=> Acetyl-CoA + CO2 + NADH + H+ (R00209, EC 1.2.1.104). Catalysed by pyruvate dehydrogenase E1 component: aceE (NOCYR_1668); dihydrolipoyl dehydrogenase: lpd; pyruvate dehydrogenase E2 component (dihydrolipoyllysine-residue acetyltransferase): dlaT (NOCYR_1805).
Butanoyl-CoA => Crotonoyl-CoA. Butanoyl-CoA + FAD <=> FADH2 + Crotonoyl-CoA (R01175, EC 1.3.3.6). Catalysed by acyl-CoA oxidase: NOCYR_2558, NOCYR_3821.
(S)-3-Hydroxybutanoyl-CoA <=> Acetoacetyl-CoA. (S)-3-Hydroxybutanoyl-CoA + NADP+ <=> Acetoacetyl-CoA + NADPH + H+ (R01976, EC 1.1.1.157). Catalysed by 3-hydroxybutyryl-CoA dehydrogenase: NOCYR_3593, fadB (NOCYR_5050).
2-Oxoglutarate => Succinyl-CoA. 2-Oxoglutarate + CoA + NAD+ <=> Succinyl-CoA + CO2 + NADH + H+ (R08549, EC 1.2.1.105). Catalysed by dihydrolipoyl dehydrogenase: lpd; multifunctional 2-oxoglutarate metabolism enzyme: kgd.
alpha-D-Glucose 6-phosphate <=> beta-D-Fructose 6-phosphate (R02740, EC 5.3.1.9). Catalysed by glucose-6-phosphate isomerase: pgi.
L-Serine => Ammonia + Pyruvate. L-Serine <=> Pyruvate + Ammonia (R00220, EC 4.3.1.19). Catalysed by threonine dehydratase: tdcB (NOCYR_1314), ilvA (NOCYR_1923).
D-Gluconic acid => 6-Phospho-D-gluconate. ATP + D-Gluconic acid <=> ADP + 6-Phospho-D-gluconate (R01737, EC 2.7.1.12). Catalysed by gluconokinase: gntK (NOCYR_2193).
Formaldehyde => Formate. S-(Hydroxymethyl)glutathione + NAD+ <=> S-Formylglutathione + NADH + H+ (R06983, EC 1.1.1.284). Catalysed by S-(hydroxymethyl)glutathione dehydrogenase / alcohol dehydrogenase: adhB (NOCYR_1654), NOCYR_3015.
D-Glucono-1,5-lactone => D-Gluconic acid. D-Glucono-1,5-lactone + H2O <=> D-Gluconic acid (R01519, EC 3.1.1.17). Catalysed by gluconolactonase: NOCYR_4197.

Other genes on the map:
NOCYR_2450: Putative dehydrogenase [K22969; EC 1.1.1.47]

Modules complete in this genome:
Serine biosynthesis, glycerate-3P => serine (M00020)
Citrate cycle, first carbon oxidation, oxaloacetate => 2-oxoglutarate (M00010)
Citrate cycle, second carbon oxidation, 2-oxoglutarate => oxaloacetate (M00011)
Glyoxylate cycle (M00012)
Glycolysis, core module involving three-carbon compounds (M00002)
Pentose phosphate pathway (Pentose phosphate cycle) (M00004)
PRPP biosynthesis, ribose-5P => PRPP (M00005)
Pentose phosphate pathway, oxidative phase, glucose-6P => ribulose-5P (M00006)
Glycolysis (Embden-Meyerhof pathway), glucose => pyruvate (M00001)
Pentose phosphate pathway, non-oxidative phase, fructose-6P => ribose-5P (M00007)
Citrate cycle (TCA cycle, Krebs cycle) (M00009)
Propanoyl-CoA metabolism, propanoyl-CoA => succinyl-CoA (M00741)
Glycine cleavage system (M00621)
Phosphate acetyltransferase-acetate kinase pathway, acetyl-CoA => acetate (M00579)
CAM (Crassulacean acid metabolism), dark (M00168)
Pyruvate oxidation, pyruvate => acetyl-CoA (M00307)
Reductive pentose phosphate cycle (Calvin cycle) (M00165)
Methylcitrate cycle (M00982)
